Folate transport and metabolism - Rickettsia prowazekii Breinl
KEGG pathway rpl04981
Organism: Rickettsia prowazekii Breinl (Prokaryotes > Bacteria > Alphaproteobacteria > Rickettsia)
The steps and any description are KEGG's general ones. This genome's genes are matched to them by orthology.
Class: Organismal Systems > Digestive system

[Genes]
- H375_7820: glycine hydroxymethyltransferase [K00600; EC 2.1.2.1]
- H375_1480: 5-formyltetrahydrofolate cyclo-ligase [K01934; EC 6.3.3.2]
